A KEGG organism pathway
Organism: Leclercia sp. Colony189 (Prokaryotes > Bacteria > Enterobacteria > Leclercia)
The steps and any description are KEGG's general ones. This genome's genes are matched to them by orthology.

Reaction sequence 1 (genes listed for only part of it)
1) L-Methionine => S-Adenosyl-L-methionine. Orthophosphate + Diphosphate + S-Adenosyl-L-methionine <=> ATP + L-Methionine + H2O (R00177, EC 2.5.1.6). Catalysed by S-adenosylmethionine synthetase: metK (GNG29_19015).
2) S-Adenosyl-L-methionine => S-Adenosylmethioninamine. S-Adenosyl-L-methionine + H+ <=> S-Adenosylmethioninamine + CO2 (R00178, EC 4.1.1.50). Catalysed by S-adenosylmethionine decarboxylase: speD (GNG29_04110).
3) S-Adenosylmethioninamine => 5'-Methylthioadenosine. S-Adenosylmethioninamine + Putrescine <=> 5'-Methylthioadenosine + Spermidine (R01920, EC 2.5.1.16). Catalysed by spermidine synthase: speE (GNG29_04115).
4) 5'-Methylthioadenosine => 5-Methylthio-D-ribose. 5'-Methylthioadenosine + H2O <=> Adenine + 5-Methylthio-D-ribose (R01401, EC 3.2.2.9). Catalysed by adenosylhomocysteine nucleosidase: mtnN (GNG29_04265).
5) 5-Methylthio-D-ribose => S-Methyl-5-thio-D-ribose 1-phosphate. ATP + 5-Methylthio-D-ribose <=> ADP + S-Methyl-5-thio-D-ribose 1-phosphate (R04143, EC 2.7.1.100). Catalysed by 5-methylthioribose kinase: GNG29_06120.
- Alternative to steps 4-5: 5'-Methylthioadenosine => S-Methyl-5-thio-D-ribose 1-phosphate. 5'-Methylthioadenosine + Orthophosphate <=> Adenine + S-Methyl-5-thio-D-ribose 1-phosphate (R01402, EC 2.4.2.28). Catalysed by purine-nucleoside/S-methyl-5'-thioadenosine phosphorylase / adenosine deaminase: pgeF (GNG29_17015).
6) S-Methyl-5-thio-D-ribose 1-phosphate <=> S-Methyl-5-thio-D-ribulose 1-phosphate (R04420, EC 5.3.1.23). Catalysed by methylthioribose-1-phosphate isomerase: mtnA (GNG29_06125).
7) S-Methyl-5-thio-D-ribulose 1-phosphate => 2,3-Diketo-5-methylthiopentyl-1-phosphate. S-Methyl-5-thio-D-ribulose 1-phosphate <=> 2,3-Diketo-5-methylthiopentyl-1-phosphate + H2O (R07392, EC 4.2.1.109). Catalysed by methylthioribulose-1-phosphate dehydratase: GNG29_06140.
8) 2,3-Diketo-5-methylthiopentyl-1-phosphate => 2-Hydroxy-3-keto-5-methylthiopentenyl-1-phosphate. Reaction R07393. No gene is listed for this step.
9) 2-Hydroxy-3-keto-5-methylthiopentenyl-1-phosphate => 1,2-Dihydroxy-5-(methylthio)pent-1-en-3-one. Reaction R07394. No gene is listed for this step.
- Alternative to steps 8-9: 2,3-Diketo-5-methylthiopentyl-1-phosphate => 1,2-Dihydroxy-5-(methylthio)pent-1-en-3-one. 2,3-Diketo-5-methylthiopentyl-1-phosphate + H2O <=> 1,2-Dihydroxy-5-(methylthio)pent-1-en-3-one + Orthophosphate (R07395, EC 3.1.3.77). Catalysed by enolase-phosphatase E1: mtnC (GNG29_06135).
10) 1,2-Dihydroxy-5-(methylthio)pent-1-en-3-one => 4-Methylthio-2-oxobutanoic acid. 1,2-Dihydroxy-5-(methylthio)pent-1-en-3-one + Oxygen <=> 4-Methylthio-2-oxobutanoic acid + Formate (R07364, EC 1.13.11.54). Catalysed by 1,2-dihydroxy-3-keto-5-methylthiopentene dioxygenase: GNG29_06130.
11) 4-Methylthio-2-oxobutanoic acid => L-Methionine. 4-Methylthio-2-oxobutanoic acid + L-Glutamate <=> L-Methionine + 2-Oxoglutarate (R07396, EC 2.6.1.57). Catalysed by aromatic-amino-acid transaminase: GNG29_01240.

Reaction sequence 2 (genes listed for only part of it)
1) L-Aspartate => 4-Phospho-L-aspartate. ATP + L-Aspartate <=> ADP + 4-Phospho-L-aspartate (R00480, EC 2.7.2.4). Catalysed by aspartate kinase: lysC (GNG29_01120); bifunctional aspartokinase / homoserine dehydrogenase 1: thrA (GNG29_03550); bifunctional aspartokinase / homoserine dehydrogenase 2: metL (GNG29_22420).
2) 4-Phospho-L-aspartate => L-Aspartate 4-semialdehyde. L-Aspartate 4-semialdehyde + Orthophosphate + NADP+ <=> 4-Phospho-L-aspartate + NADPH + H+ (R02291, EC 1.2.1.11). Catalysed by aspartate-semialdehyde dehydrogenase: asd (GNG29_21370).
3) L-Aspartate 4-semialdehyde <=> L-Homoserine. L-Homoserine + NAD+ <=> L-Aspartate 4-semialdehyde + NADH + H+ (R01773, EC 1.1.1.3). Catalysed by bifunctional aspartokinase / homoserine dehydrogenase 1: thrA; bifunctional aspartokinase / homoserine dehydrogenase 2: metL. Alternatively: L-Homoserine + NADP+ <=> L-Aspartate 4-semialdehyde + NADPH + H+ (R01775, EC 1.1.1.3). Catalysed by bifunctional aspartokinase / homoserine dehydrogenase 1: thrA; bifunctional aspartokinase / homoserine dehydrogenase 2: metL.
4) L-Homoserine <=> O-Succinyl-L-homoserine. Succinyl-CoA + L-Homoserine <=> CoA + O-Succinyl-L-homoserine (R01777, EC 2.3.1.46). Catalysed by homoserine O-succinyltransferase/O-acetyltransferase: metA (GNG29_01045).
5) O-Succinyl-L-homoserine => L-Cystathionine. O-Succinyl-L-homoserine + L-Cysteine <=> L-Cystathionine + Succinate (R03260, EC 2.5.1.48). Catalysed by cystathionine gamma-synthase: metB (GNG29_22425).
6) From the product of step 3: L-Homoserine => O-Phospho-L-homoserine. ATP + L-Homoserine <=> ADP + O-Phospho-L-homoserine (R01771, EC 2.7.1.39). Catalysed by homoserine kinase: thrB (GNG29_03555).
7) O-Phospho-L-homoserine => L-Cystathionine. Reaction R13363. No gene is listed for this step.
8) L-Cystathionine => L-Homocysteine. L-Cystathionine + H2O <=> L-Homocysteine + Ammonia + Pyruvate (R01286, EC 4.4.1.13). Catalysed by cysteine-S-conjugate beta-lyase: metC (GNG29_19265); cysteine-S-conjugate beta-lyase: GNG29_10080.
9) L-Homocysteine => L-Methionine. 5-Methyltetrahydrofolate + L-Homocysteine <=> Tetrahydrofolate + L-Methionine (R00946, EC 2.1.1.13). Catalysed by 5-methyltetrahydrofolate--homocysteine methyltransferase: metH (GNG29_01070). Alternatively: 5-Methyltetrahydropteroyltri-L-glutamate + L-Homocysteine <=> Tetrahydropteroyltri-L-glutamate + L-Methionine (R04405, EC 2.1.1.14). Catalysed by 5-methyltetrahydropteroyltriglutamate--homocysteine methyltransferase: metE (GNG29_21985), GNG29_11735.

Reaction sequence 3
1) L-Serine <=> O-Acetyl-L-serine. L-Serine + Acetyl-CoA <=> O-Acetyl-L-serine + CoA (R00586, EC 2.3.1.30). Catalysed by serine O-acetyltransferase: cysE (GNG29_00580).
2) O-Acetyl-L-serine + Hydrogen sulfide => L-Cysteine. O-Acetyl-L-serine + Hydrogen sulfide <=> L-Cysteine + Acetate (R00897, EC 2.5.1.47). Catalysed by cysteine synthase: cysK (GNG29_16295), GNG29_05245.

Reaction sequence 4 (genes listed for only part of it)
1) L-Methionine => S-Adenosyl-L-methionine. Reaction R00177 (metK), as in step 1 of reaction sequence 1.
2) S-Adenosyl-L-methionine => S-Adenosyl-L-homocysteine. Reaction R10404. No gene is listed for this step.
3) S-Adenosyl-L-homocysteine => S-Ribosyl-L-homocysteine. S-Adenosyl-L-homocysteine + H2O <=> S-Ribosyl-L-homocysteine + Adenine (R00194, EC 3.2.2.9). Catalysed by adenosylhomocysteine nucleosidase: mtnN.
4) S-Ribosyl-L-homocysteine => L-Homocysteine. S-Ribosyl-L-homocysteine <=> (S)-4,5-Dihydroxypentane-2,3-dione + L-Homocysteine (R01291, EC 4.4.1.21). Catalysed by S-ribosylhomocysteine lyase: luxS (GNG29_18010).
5) L-Homocysteine => L-Cystathionine. Reaction R10305. No gene is listed for this step.
6) L-Cystathionine <=> L-Cysteine. Reaction R01001. No gene is listed for this step.

Further reactions
- S-Adenosyl-L-methionine => S-Adenosyl-L-homocysteine. S-Adenosyl-L-methionine + DNA cytosine <=> S-Adenosyl-L-homocysteine + 5-Methylcytosine in DNA (R04858, EC 2.1.1.37). Catalysed by DNA (cytosine-5)-methyltransferase 1: dcm (GNG29_14610).
- 1,2-Dihydroxy-5-(methylthio)pent-1-en-3-one => 3-(Methylthio)propanoate. 1,2-Dihydroxy-5-(methylthio)pent-1-en-3-one + Oxygen <=> 3-(Methylthio)propanoate + Formate + CO (R07363, EC 1.13.11.53). Catalysed by 1,2-dihydroxy-3-keto-5-methylthiopentene dioxygenase: GNG29_06130.
- L-Homocysteine => L-Methionine. S-Methyl-L-methionine + L-Homocysteine <=> 2 L-Methionine (R11063, EC 2.1.1.10). Catalysed by homocysteine S-methyltransferase: mmuM (GNG29_04785).
- L-Homoserine => O-Acetyl-L-homoserine. Acetyl-CoA + L-Homoserine <=> CoA + O-Acetyl-L-homoserine (R01776, EC 2.3.1.31). Catalysed by homoserine O-succinyltransferase/O-acetyltransferase: metA.
- O-Acetyl-L-homoserine => L-Homocysteine. O-Acetyl-L-homoserine + Thiosulfate + Thioredoxin + H+ <=> L-Homocysteine + Sulfite + Thioredoxin disulfide + Acetate (R02026). Catalysed by cystathionine gamma-synthase: metB.
- O-Acetyl-L-homoserine => L-Cystathionine. O-Acetyl-L-homoserine + L-Cysteine <=> L-Cystathionine + Acetate (R03217, EC 2.5.1.48). Catalysed by cystathionine gamma-synthase: metB.
- O-Succinyl-L-homoserine => 2-Oxobutanoate. O-Succinyl-L-homoserine + H2O <=> 2-Oxobutanoate + Succinate + Ammonia (R00999, EC 2.5.1.48). Catalysed by cystathionine gamma-synthase: metB.
- 2-Oxobutanoate <=> (S)-2-Aminobutanoate. (S)-2-Aminobutanoate + 2-Oxoglutarate <=> 2-Oxobutanoate + L-Glutamate (R10991, EC 2.6.1.42). Catalysed by branched-chain amino acid aminotransferase: ilvE (GNG29_22240).
- (S)-2-Aminobutanoate => gamma-L-Glutamyl-L-2-aminobutyrate. ATP + L-Glutamate + (S)-2-Aminobutanoate <=> ADP + Orthophosphate + gamma-L-Glutamyl-L-2-aminobutyrate (R10993, EC 6.3.2.2). Catalysed by glutamate---cysteine ligase: gshA (GNG29_18015).
- gamma-L-Glutamyl-L-2-aminobutyrate => Ophthalmate. ATP + gamma-L-Glutamyl-L-2-aminobutyrate + Glycine <=> ADP + Orthophosphate + Ophthalmate (R10994, EC 6.3.2.3). Catalysed by glutathione synthase: gshB (GNG29_19040).
- O-Succinyl-L-homoserine => L-Homocysteine. O-Succinyl-L-homoserine + Hydrogen sulfide <=> L-Homocysteine + Succinate (R01288, EC 2.5.1.48). Catalysed by cystathionine gamma-synthase: metB.
- L-Cysteine <=> Pyruvate. L-Cysteine + H2O <=> Hydrogen sulfide + Pyruvate + Ammonia (R00782, EC 4.4.1.13). Catalysed by cysteine-S-conjugate beta-lyase: metC; cysteine-S-conjugate beta-lyase: GNG29_10080.
- 3-Sulfino-L-alanine => 3-Sulfinylpyruvate. 3-Sulfino-L-alanine + 2-Oxoglutarate <=> 3-Sulfinylpyruvate + L-Glutamate (R02619, EC 2.6.1.1). Catalysed by aspartate aminotransferase: GNG29_07825.
- Mercaptopyruvate => 3-Mercaptolactate. 3-Mercaptolactate + NAD+ <=> Mercaptopyruvate + NADH + H+ (R03104, EC 1.1.1.27). Catalysed by L-lactate dehydrogenase: GNG29_10710.
- Mercaptopyruvate => Pyruvate. Mercaptopyruvate + Thioredoxin <=> Hydrogen sulfide + Pyruvate + Thioredoxin disulfide (R03105, EC 2.8.1.2). Catalysed by thiosulfate/3-mercaptopyruvate sulfurtransferase: sseA (GNG29_16675).
- L-Cysteine <=> Mercaptopyruvate. L-Cysteine + 2-Oxoglutarate <=> Mercaptopyruvate + Glutamate (R00896, EC 2.6.1.1). Catalysed by aspartate aminotransferase: GNG29_07825.
- L-Cysteate <=> 3-Sulfopyruvate. L-Cysteate + 2-Oxoglutarate <=> 3-Sulfopyruvate + L-Glutamate (R02433, EC 2.6.1.1). Catalysed by aspartate aminotransferase: GNG29_07825.
- L-Cysteine <=> D-Cysteine (R00903, EC 5.1.1.10). Catalysed by amino-acid racemase: GNG29_18610.
- D-Cysteine => Pyruvate. D-Cysteine + H2O <=> Hydrogen sulfide + Ammonia + Pyruvate (R01874, EC 4.4.1.15). Catalysed by D-cysteine desulfhydrase: dcyD (GNG29_14440).
- L-Cystine => Thiocysteine. L-Cystine + H2O <=> Pyruvate + Ammonia + Thiocysteine (R02408, EC 4.4.1.13). Catalysed by cysteine-S-conjugate beta-lyase: metC; cysteine-S-conjugate beta-lyase: GNG29_10080.
- L-Serine => Dehydroalanine. L-Serine <=> Dehydroalanine + H2O (R00590, EC 4.3.1.17). Catalysed by L-serine dehydratase: GNG29_18410, sdaA (GNG29_13245).
- O-Phospho-L-serine <=> 3-Phosphonooxypyruvate. O-Phospho-L-serine + 2-Oxoglutarate <=> 3-Phosphonooxypyruvate + L-Glutamate (R04173, EC 2.6.1.52). Catalysed by phosphoserine aminotransferase: serC (GNG29_07725).
- 3-Phosphonooxypyruvate <=> 3-Phospho-D-glycerate. 3-Phospho-D-glycerate + NAD+ <=> 3-Phosphonooxypyruvate + NADH + H+ (R01513, EC 1.1.1.95). Catalysed by D-3-phosphoglycerate dehydrogenase / 2-oxoglutarate reductase: serA (GNG29_18850).
- O-Phospho-L-serine => L-Cysteine. O-Phospho-L-serine + Hydrogen sulfide <=> L-Cysteine + Orthophosphate (R07274, EC 2.5.1.47). Catalysed by cysteine synthase: cysK, GNG29_05245.
- O-Acetyl-L-serine => S-Sulfo-L-cysteine. O-Acetyl-L-serine + Thiosulfate <=> S-Sulfo-L-cysteine + Acetate (R03132, EC 2.5.1.144). Catalysed by S-sulfo-L-cysteine synthase (O-acetyl-L-serine-dependent): cysM (GNG29_16320).
- L-Methionine S-oxide => L-Methionine. L-Methionine + Thioredoxin disulfide + H2O <=> L-Methionine S-oxide + Thioredoxin (R02025, EC 1.8.4.14). Catalysed by L-methionine (R)-S-oxide reductase: GNG29_13350.
- (2R)-3-Sulfolactate <=> 3-Sulfopyruvate. (2R)-3-Sulfolactate + NAD+ <=> 3-Sulfopyruvate + NADH + H+ (R07136, EC 1.1.1.37). Catalysed by malate dehydrogenase: mdh (GNG29_20525).

Compounds on the reference map, across all species
S-Adenosyl-L-methionine; S-Adenosyl-L-homocysteine; Pyruvate; L-Alanine; L-Aspartate; Glutathione; Sulfate; L-Serine; L-Methionine; Sulfite; L-Cysteine; 2-Oxobutanoate; L-Homocysteine; 5'-Methylthioadenosine; 3-Phospho-D-glycerate; L-Homoserine; Hydrogen sulfide; Methanethiol; L-Aspartate 4-semialdehyde; L-Cystine; L-Cysteate; 3-Sulfino-L-alanine; D-Cysteine; Mercaptopyruvate; O-Acetyl-L-serine; O-Phospho-L-serine; O-Acetyl-L-homoserine; O-Succinyl-L-homoserine; S-Adenosylmethioninamine; 4-Methylthio-2-oxobutanoic acid; 1-Aminocyclopropane-1-carboxylate; L-Homocystine; Thiocysteine; Dehydroalanine; L-Cystathionine; (S)-2-Aminobutanoate; L-Methionine S-oxide; 4-Phospho-L-aspartate; 5-Methylthio-D-ribose; N-Formylmethionine; 3-Phosphonooxypyruvate; S-Inosyl-L-homocysteine; S-Ribosyl-L-homocysteine; S-Methyl-5-thio-D-ribose 1-phosphate; S-Methyl-5-thio-D-ribulose 1-phosphate; Nicotianamine; Aminoacyl-L-methionine; S-Glutathionyl-L-cysteine; 3-Sulfinylpyruvate; 3-Sulfopyruvate; 3-Mercaptolactate; S-Sulfo-L-cysteine; Ethylene; 3-(Methylthio)propanoate; Sulfur dioxide; 1-Deoxy-D-xylulose 5-phosphate; HSO3-; (S)-3-Sulfolactate; (2R)-3-Sulfolactate; 1,2-Dihydroxy-5-(methylthio)pent-1-en-3-one; 2,3-Diketo-5-methylthiopentyl-1-phosphate; 2-Hydroxy-3-keto-5-methylthiopentenyl-1-phosphate; N-Acyl-L-homoserine lactone; 5'-S-Methyl-5'-thioinosine; gamma-L-Glutamyl-L-2-aminobutyrate; Ophthalmate; S-Methyl-1-thio-D-xylulose 5-phosphate

Name of this pathway: Cysteine and methionine metabolism - Leclercia sp. Colony189
KEGG pathway ler00270
Class: Metabolism > Amino acid metabolism

Cysteine and methionine are sulfur-containing amino acids. Cysteine is synthesized from serine through different pathways in different organism groups. In bacteria and plants, cysteine is converted from serine (via acetylserine) by transfer of hydrogen sulfide. In animals, methionine-derived homocysteine is used as sulfur source and its condensation product with serine (cystathionine) is converted to cysteine. Cysteine is metabolized to pyruvate in multiple routes. Methionine is an essential amino acid, which animals cannot synthesize. In bacteria and plants, methionine is synthesized from aspartate. S-Adenosylmethionine (SAM), synthesized from methionine and ATP, is a methyl group donor in many important transfer reactions including DNA methylation for regulation of gene expression. SAM may also be used to regenerate methionine in the methionine salvage pathway.

Modules complete in this genome
- Cysteine biosynthesis, serine => cysteine (M00021)
- Methionine salvage pathway (M00034)
- Methionine biosynthesis, aspartate => homoserine => methionine (M00017)

Related pathways
- Glycolysis / Gluconeogenesis; Alanine, aspartate and glutamate metabolism; Glycine, serine and threonine metabolism; Valine, leucine and isoleucine biosynthesis; Taurine and hypotaurine metabolism; Glutathione metabolism; Pyruvate metabolism; Propanoate metabolism; Pantothenate and CoA biosynthesis; Terpenoid backbone biosynthesis; Sulfur metabolism
